Other Amino Acid Metabolism in an organism or community that the file does not name
Subsystem of SRR9220484.asm1 (Gibbons-Lab/2021_microbiome_course_data), a genome-scale metabolic model of an organism or community that the file does not name. It holds 3 reactions and 4 genes.
The model file names no subsystems; reactions are grouped by the subsystem or pathway that their identifiers have in BiGG, VMH, KEGG or MetaCyc, so a group may be only a fragment of its pathway.

1. Amidase, EC 3.5.1.4
   Acetamide + H2O => Acetate + Ammonium  (cytosol)
   Genes: k141_107_68

2. Choline dehydrogenase, EC 1.1.1.1
   Choline + NAD+ => Betaine aldehyde + H+ + NADH  (cytosol)
   Genes: k141_133_4 or k141_162_35 or k141_70_59

3. NH4OH dissociation
   H+ + Ammonium hydroxide <=> H2O + Ammonium  (cytosol)

Genes: k141_107_68, k141_133_4, k141_162_35, k141_70_59